Pathway: Metabolic pathways - Brucella suis bv. 2 PT09143 (part 3 of 8)
KEGG pathway bsup01100
Organism: Brucella suis bv. 2 PT09143 (Prokaryotes > Bacteria > Alphaproteobacteria > Brucella)
The steps and any description are KEGG's general ones. This genome's genes are matched to them by orthology.

Denitrification, nitrate => nitrogen (module M00529, complete in this genome)
3) Nitric oxide <=> Nitrous oxide. 2 Nitric oxide + 2 Ferrocytochrome c + 2 H+ <=> Nitrous oxide + 2 Ferricytochrome c + H2O (R00294, EC 1.7.2.5). Catalysed by nitric oxide reductase subunit C: BSPT1_II0211; nitric oxide reductase subunit B: BSPT1_II0212.
4) Nitrous oxide <=> Nitrogen. Nitrogen + 2 Ferricytochrome c + H2O <=> Nitrous oxide + 2 Ferrocytochrome c + 2 H+ (R02804, EC 1.7.2.4). Catalysed by nitrous-oxide reductase: BSPT1_II0239.

Molybdenum cofactor biosynthesis, GTP => molybdenum cofactor (module M00880, complete in this genome)
1) GTP <=> (8S)-3',8-Cyclo-7,8-dihydroguanosine 5'-triphosphate. GTP + S-Adenosyl-L-methionine + Reduced acceptor <=> (8S)-3',8-Cyclo-7,8-dihydroguanosine 5'-triphosphate + 5'-Deoxyadenosine + L-Methionine + Acceptor (R09394, EC 4.1.99.22). Catalysed by GTP 3',8-cyclase: moaA (BSPT1_I0757).
2) (8S)-3',8-Cyclo-7,8-dihydroguanosine 5'-triphosphate <=> Precursor Z. (8S)-3',8-Cyclo-7,8-dihydroguanosine 5'-triphosphate + H2O <=> Precursor Z + Diphosphate (R11372, EC 4.6.1.17). Catalysed by cyclic pyranopterin monophosphate synthase: moaC (BSPT1_I0567).
3) Precursor Z <=> Molybdopterin. Precursor Z + 2 Thiocarboxy-[sulfur-carrier protein] <=> Molybdopterin + 2 Sulfur-carrier protein (R09395, EC 2.8.1.12). Catalysed by molybdopterin synthase catalytic subunit: BSPT1_I1024.
4) Molybdopterin <=> Adenylated molybdopterin. ATP + Molybdopterin <=> Diphosphate + Adenylated molybdopterin (R09726, EC 2.7.7.75). Catalysed by molybdopterin adenylyltransferase: BSPT1_II0451.
5) Adenylated molybdopterin <=> Molybdoenzyme molybdenum cofactor. Adenylated molybdopterin + Molybdate <=> Molybdoenzyme molybdenum cofactor + AMP + H2O (R09735, EC 2.10.1.1). Catalysed by molybdopterin molybdotransferase: BSPT1_I0566.

GDP-D-Rha4N biosynthesis, Fru-6P => GDP-D-Rha4N (module M01006, complete in this genome)
1) D-Fructose 6-phosphate <=> D-Mannose 6-phosphate. D-Mannose 6-phosphate <=> D-Fructose 6-phosphate (R00772, EC 5.3.1.8). Catalysed by mannose-1-phosphate guanylyltransferase / mannose-6-phosphate isomerase: BSPT1_II0305.
2) D-Mannose 6-phosphate <=> D-Mannose 1-phosphate (R01818, EC 5.4.2.8). Catalysed by phosphomannomutase: manB (BSPT1_I1181), BSPT1_II0306.
3) D-Mannose 1-phosphate <=> GDP-mannose. GTP + D-Mannose 1-phosphate <=> Diphosphate + GDP-mannose (R00885, EC 2.7.7.13). Catalysed by mannose-1-phosphate guanylyltransferase: BSPT1_I1180; mannose-1-phosphate guanylyltransferase / mannose-6-phosphate isomerase: BSPT1_II0305.
4) GDP-mannose <=> GDP-4-dehydro-6-deoxy-D-mannose. GDP-mannose <=> GDP-4-dehydro-6-deoxy-D-mannose + H2O (R00888, EC 4.2.1.47). Catalysed by GDPmannose 4,6-dehydratase: BSPT1_I1195, gmd (BSPT1_II0373).
5) GDP-4-dehydro-6-deoxy-D-mannose <=> GDP-4-amino-4,6-dideoxy-alpha-D-mannose. GDP-4-amino-4,6-dideoxy-alpha-D-mannose + 2-Oxoglutarate <=> GDP-4-dehydro-6-deoxy-D-mannose + L-Glutamate (R10460, EC 2.6.1.102). Catalysed by perosamine synthetase: rbmB (BSPT1_I1196).

GABA (gamma-Aminobutyrate) shunt (module M00027, complete in this genome)
1) L-Glutamate <=> 4-Aminobutanoate. L-Glutamate <=> 4-Aminobutanoate + CO2 (R00261, EC 4.1.1.15). Catalysed by glutamate decarboxylase: BSPT1_II0297.
2) 4-Aminobutanoate <=> Succinate semialdehyde. 4-Aminobutanoate + Pyruvate <=> Succinate semialdehyde + L-Alanine (R10178, EC 2.6.1.96). Catalysed by 4-aminobutyrate---pyruvate transaminase: BSPT1_I0191.
3) Succinate semialdehyde <=> Succinate. Succinate semialdehyde + NAD+ + H2O <=> Succinate + NADH + H+ (R00713, EC 1.2.1.16). Catalysed by succinate-semialdehyde dehydrogenase / glutarate-semialdehyde dehydrogenase: BSPT1_II0352, BSPT1_II1028, gabD (BSPT1_II1080). Alternatively: Succinate semialdehyde + NADP+ + H2O <=> Succinate + NADPH + H+ (R00714, EC 1.2.1.16, 1.2.1.79). Catalysed by succinate-semialdehyde dehydrogenase / glutarate-semialdehyde dehydrogenase: BSPT1_II0352, BSPT1_II1028, gabD.

Adenine ribonucleotide biosynthesis, IMP => ADP,ATP (module M00049, complete in this genome)
1) IMP <=> N6-(1,2-Dicarboxyethyl)-AMP. GTP + IMP + L-Aspartate <=> GDP + Orthophosphate + N6-(1,2-Dicarboxyethyl)-AMP (R01135, EC 6.3.4.4). Catalysed by adenylosuccinate synthase: purA (BSPT1_II1119).
2) N6-(1,2-Dicarboxyethyl)-AMP <=> AMP. N6-(1,2-Dicarboxyethyl)-AMP <=> Fumarate + AMP (R01083, EC 4.3.2.2). Catalysed by adenylosuccinate lyase: purB.
3) AMP <=> ADP. ATP + AMP <=> 2 ADP (R00127, EC 2.7.4.3). Catalysed by adenylate kinase: BSPT1_I0493, BSPT1_I0991.
4) ADP <=> ATP. ATP + NDP <=> ADP + Nucleoside triphosphate (R00331, EC 2.7.4.6). Catalysed by nucleoside-diphosphate kinase: ndk.

Assimilatory sulfate reduction, sulfate => H2S (module M00176, complete in this genome)
1) Sulfate <=> Adenylyl sulfate. ATP + Sulfate <=> Diphosphate + Adenylyl sulfate (R00529, EC 2.7.7.4). Catalysed by bifunctional enzyme CysN/CysC: cysN (BSPT1_I0193); sulfate adenylyltransferase subunit 2: cysD (BSPT1_I0192).
2) Adenylyl sulfate <=> 3'-Phosphoadenylyl sulfate. ATP + Adenylyl sulfate <=> ADP + 3'-Phosphoadenylyl sulfate (R00509, EC 2.7.1.25). Catalysed by bifunctional enzyme CysN/CysC: cysN.
3) 3'-Phosphoadenylyl sulfate <=> Sulfite. Thioredoxin + 3'-Phosphoadenylyl sulfate <=> Thioredoxin disulfide + Sulfite + Adenosine 3',5'-bisphosphate (R02021, EC 1.8.4.8). Catalysed by phosphoadenosine phosphosulfate reductase: cysH (BSPT1_I0183).
4) Sulfite <=> Hydrogen sulfide. Hydrogen sulfide + 3 NADP+ + 3 H2O <=> Sulfite + 3 NADPH + 3 H+ (R00858, EC 1.8.1.2). Catalysed by sulfite reductase (NADPH) flavoprotein alpha-component: BSPT1_II0197; sulfite reductase (NADPH) hemoprotein beta-component: BSPT1_I0182.

Glycine cleavage system (module M00621, complete in this genome)
1) Glycine + Lipoylprotein <=> [Protein]-S8-aminomethyldihydrolipoyllysine + CO2 (R03425, EC 1.4.4.2). Catalysed by glycine cleavage system P protein (glycine dehydrogenase): gcvP (BSPT1_II0664).
2) [Protein]-S8-aminomethyldihydrolipoyllysine + Tetrahydrofolate <=> Dihydrolipoylprotein + 5,10-Methylenetetrahydrofolate + Ammonia (R04125, EC 2.1.2.10). Catalysed by glycine cleavage system T protein (aminomethyltransferase): gcvT (BSPT1_II0666).
3) Dihydrolipoylprotein <=> Lipoylprotein. Dihydrolipoylprotein + NAD+ <=> Lipoylprotein + NADH + H+ (R03815, EC 1.8.1.4). Catalysed by dihydrolipoyl dehydrogenase: lpdA-1, lpdA, lpdA-3.
4) From the substrate of step 2: Glycine + Tetrahydrofolate <=> Ammonia + 5,10-Methylenetetrahydrofolate. Glycine + Tetrahydrofolate + NAD+ <=> 5,10-Methylenetetrahydrofolate + Ammonia + CO2 + NADH + H+ (R01221, EC 1.4.1.27). Catalysed by glycine cleavage system P protein (glycine dehydrogenase): gcvP; dihydrolipoyl dehydrogenase: lpdA-1, lpdA, lpdA-3; glycine cleavage system T protein (aminomethyltransferase): gcvT; glycine cleavage system H protein: BSPT1_II0665.

Leucine biosynthesis, 2-oxoisovalerate => 2-oxoisocaproate (module M00432, complete in this genome)
1) 3-Methyl-2-oxobutanoic acid + Acetyl-CoA <=> alpha-Isopropylmalate. alpha-Isopropylmalate + CoA <=> Acetyl-CoA + 3-Methyl-2-oxobutanoic acid + H2O (R01213, EC 2.3.3.13). Catalysed by 2-isopropylmalate synthase: BSPT1_I1041, BSPT1_I1042, BSPT1_I1601.
2) alpha-Isopropylmalate => (2R,3S)-3-Isopropylmalate. alpha-Isopropylmalate <=> 2-Isopropylmaleate + H2O (R03968, EC 4.2.1.33). Catalysed by 3-isopropylmalate/(R)-2-methylmalate dehydratase large subunit: BSPT1_I1723; 3-isopropylmalate/(R)-2-methylmalate dehydratase small subunit: BSPT1_II0823. Then: (2R,3S)-3-Isopropylmalate <=> 2-Isopropylmaleate + H2O (R04001, EC 4.2.1.33). Catalysed by 3-isopropylmalate/(R)-2-methylmalate dehydratase large subunit: BSPT1_I1723; 3-isopropylmalate/(R)-2-methylmalate dehydratase small subunit: BSPT1_II0823.
3) (2R,3S)-3-Isopropylmalate <=> 4-Methyl-2-oxopentanoate. (2R,3S)-3-Isopropylmalate + NAD+ <=> (2S)-2-Isopropyl-3-oxosuccinate + NADH + H+ (R04426, EC 1.1.1.85). Catalysed by 3-isopropylmalate dehydrogenase: leuB (BSPT1_II0831). Then: 4-Methyl-2-oxopentanoate + CO2 <=> (2S)-2-Isopropyl-3-oxosuccinate (R01652). Non-enzymatic.

Fatty acid biosynthesis, initiation (module M00082, complete in this genome)
1) Acetyl-CoA <=> Malonyl-CoA. ATP + Acetyl-CoA + HCO3- <=> ADP + Orthophosphate + Malonyl-CoA (R00742, EC 6.4.1.2). Catalysed by acetyl-CoA carboxylase, biotin carboxylase subunit: accC (BSPT1_I0810); acetyl-CoA carboxylase carboxyl transferase subunit alpha: BSPT1_I1847; acetyl-CoA carboxylase carboxyl transferase subunit beta: BSPT1_I1921; acetyl-CoA carboxylase biotin carboxyl carrier protein: BSPT1_I0808.
2) Malonyl-CoA <=> Malonyl-[acyl-carrier protein]. Malonyl-CoA + Acyl-carrier protein <=> CoA + Malonyl-[acyl-carrier protein] (R01626, EC 2.3.1.39). Catalysed by [acyl-carrier-protein] S-malonyltransferase: fabD (BSPT1_I1259).
3) From the substrate of step 1: Acetyl-CoA <=> Acetyl-[acyl-carrier protein]. Reaction R01624. No gene is listed for this step.
4) Acetyl-[acyl-carrier protein] + Malonyl-[acyl-carrier protein] <=> Acetoacetyl-[acp]. Reaction R04355 (fabB, BSPT1_I0866, tcmK, BSPT1_I1256), as in step 1 of module M00083.
  Alternative to steps 3-4: Acetyl-CoA + Malonyl-[acyl-carrier protein] <=> Acetoacetyl-[acp]. Acetyl-CoA + Malonyl-[acyl-carrier protein] <=> Acetoacetyl-[acp] + CoA + CO2 (R10707, EC 2.3.1.180). Catalysed by 3-oxoacyl-[acyl-carrier-protein] synthase III: fabH (BSPT1_I0944), BSPT1_II0445.

Lipoic acid biosynthesis, plants and bacteria, octanoyl-ACP => dihydrolipoyl-E2/H (module M00881, complete in this genome)
1) Octanoyl-[acp] <=> [Lipoyl-carrier protein E2]-N6-octanoyl-L-lysine. Octanoyl-[acp] + Lipoyl-carrier protein E2 <=> [Lipoyl-carrier protein E2]-N6-octanoyl-L-lysine + Acyl-carrier protein (R12427, EC 2.3.1.181). Catalysed by lipoyl(octanoyl) transferase: lipB (BSPT1_II0543).
2) [Lipoyl-carrier protein E2]-N6-octanoyl-L-lysine <=> Enzyme N6-(dihydrolipoyl)lysine. [Lipoyl-carrier protein E2]-N6-octanoyl-L-lysine + [Fe-S] cluster scaffold protein carrying a [4Fe-4S]2+ cluster + 2 S-Adenosyl-L-methionine + 2 Reduced [2Fe-2S] ferredoxin + 8 H+ <=> Enzyme N6-(dihydrolipoyl)lysine + [Fe-S] cluster scaffold protein + 2 Hydrogen sulfide + 4 Fe2+ + 2 L-Methionine + 2 5'-Deoxyadenosine + 2 Oxidized [2Fe-2S] ferredoxin (R12423, EC 2.8.1.8). Catalysed by lipoyl synthase: BSPT1_I0584.
3) From the substrate of step 1: Octanoyl-[acp] <=> [Glycine cleavage system H]-N6-octanoyl-L-lysine. Octanoyl-[acp] + Glycine cleavage system H <=> [Glycine cleavage system H]-N6-octanoyl-L-lysine + Acyl-carrier protein (R12428, EC 2.3.1.181). Catalysed by lipoyl(octanoyl) transferase: lipB.
4) [Glycine cleavage system H]-N6-octanoyl-L-lysine <=> Dihydrolipoylprotein. [Glycine cleavage system H]-N6-octanoyl-L-lysine + [Fe-S] cluster scaffold protein carrying a [4Fe-4S]2+ cluster + 2 S-Adenosyl-L-methionine + 2 Reduced [2Fe-2S] ferredoxin + 8 H+ <=> Dihydrolipoylprotein + [Fe-S] cluster scaffold protein + 2 Hydrogen sulfide + 4 Fe2+ + 2 L-Methionine + 2 5'-Deoxyadenosine + 2 Oxidized [2Fe-2S] ferredoxin (R12424, EC 2.8.1.8). Catalysed by lipoyl synthase: BSPT1_I0584.

Guanine ribonucleotide degradation, GMP => Urate (module M00959, complete in this genome)
1) GMP <=> Guanosine. GMP + H2O <=> Guanosine + Orthophosphate (R01227, EC 3.1.3.5). Catalysed by 5'/3'-nucleotidase: surE.
2) Guanosine <=> Guanine. Guanosine + Orthophosphate <=> Guanine + alpha-D-Ribose 1-phosphate (R02147, EC 2.4.2.1). Catalysed by purine-nucleoside/S-methyl-5'-thioadenosine phosphorylase / adenosine deaminase: BSPT1_I1563.
3) Guanine <=> Xanthine. Guanine + H2O <=> Xanthine + Ammonia (R01676, EC 3.5.4.3). Catalysed by guanine deaminase: BSPT1_I1356.
4) Xanthine <=> Urate. Reaction R02103 (BSPT1_I1362, xdhB), as in step 7 of module M00958.

Serine biosynthesis, glycerate-3P => serine (module M00020, complete in this genome)
1) 3-Phospho-D-glycerate <=> 3-Phosphonooxypyruvate. 3-Phospho-D-glycerate + NAD+ <=> 3-Phosphonooxypyruvate + NADH + H+ (R01513, EC 1.1.1.95). Catalysed by D-3-phosphoglycerate dehydrogenase / 2-oxoglutarate reductase: BSPT1_II0410, serA (BSPT1_II1121).
2) 3-Phosphonooxypyruvate <=> O-Phospho-L-serine. O-Phospho-L-serine + 2-Oxoglutarate <=> 3-Phosphonooxypyruvate + L-Glutamate (R04173, EC 2.6.1.52). Catalysed by phosphoserine aminotransferase: BSPT1_II1123.
3) O-Phospho-L-serine <=> L-Serine. O-Phospho-L-serine + H2O <=> L-Serine + Orthophosphate (R00582, EC 3.1.3.3). Catalysed by phosphoserine phosphatase: serB (BSPT1_I1423).

Proline biosynthesis, glutamate => proline (module M00015, complete in this genome)
1) L-Glutamate <=> L-Glutamyl 5-phosphate. ATP + L-Glutamate <=> ADP + L-Glutamyl 5-phosphate (R00239, EC 2.7.2.11). Catalysed by glutamate 5-kinase: BSPT1_II1277.
2) L-Glutamyl 5-phosphate <=> L-Glutamate 5-semialdehyde. L-Glutamate 5-semialdehyde + Orthophosphate + NADP+ <=> L-Glutamyl 5-phosphate + NADPH + H+ (R03313, EC 1.2.1.41). Catalysed by glutamate-5-semialdehyde dehydrogenase: proA (BSPT1_II1276).
3) L-Glutamate 5-semialdehyde <=> (S)-1-Pyrroline-5-carboxylate. L-Glutamate 5-semialdehyde <=> (S)-1-Pyrroline-5-carboxylate + H2O (R03314). Non-enzymatic.
4) (S)-1-Pyrroline-5-carboxylate <=> L-Proline. L-Proline + NADP+ <=> (S)-1-Pyrroline-5-carboxylate + NADPH + H+ (R01251, EC 1.5.1.2). Catalysed by pyrroline-5-carboxylate reductase: BSPT1_II0720.

Propanoyl-CoA metabolism, propanoyl-CoA => succinyl-CoA (module M00741, complete in this genome)
1) Propanoyl-CoA <=> (S)-Methylmalonyl-CoA. ATP + Propanoyl-CoA + HCO3- <=> ADP + Orthophosphate + (S)-Methylmalonyl-CoA (R01859, EC 6.4.1.3). Catalysed by propionyl-CoA carboxylase alpha subunit: BSPT1_I0521; propionyl-CoA carboxylase beta subunit: BSPT1_I0522.
2) (S)-Methylmalonyl-CoA <=> (R)-Methylmalonyl-CoA. (R)-Methylmalonyl-CoA <=> (S)-Methylmalonyl-CoA (R02765, EC 5.1.99.1). Catalysed by methylmalonyl-CoA/ethylmalonyl-CoA epimerase: Methylmalonyl-CoA epimerase  (BSPT1_I0898).
3) (R)-Methylmalonyl-CoA <=> Succinyl-CoA (R00833, EC 5.4.99.2). Catalysed by methylmalonyl-CoA mutase: BSPT1_I0520.

UDP-Glc biosynthesis, Glc => UDP-Glc (module M00549, complete in this genome)
1) alpha-D-Glucose <=> alpha-D-Glucose 6-phosphate. ATP + alpha-D-Glucose <=> ADP + alpha-D-Glucose 6-phosphate (R01786, EC 2.7.1.2). Catalysed by glucokinase: glk (BSPT1_II1000).
2) alpha-D-Glucose 6-phosphate <=> D-Glucose 1-phosphate. D-Glucose 1-phosphate <=> alpha-D-Glucose 6-phosphate (R00959, EC 5.4.2.2). Catalysed by phosphoglucomutase: pgm (BSPT1_I0053).
3) D-Glucose 1-phosphate <=> UDP-glucose. UTP + D-Glucose 1-phosphate <=> Diphosphate + UDP-glucose (R00289, EC 2.7.7.9). Catalysed by UTP--glucose-1-phosphate uridylyltransferase: BSPT1_II0039.

Betaine biosynthesis, choline => betaine (module M00555, complete in this genome)
1) Choline <=> Betaine aldehyde. Choline + Acceptor <=> Betaine aldehyde + Reduced acceptor (R01025, EC 1.1.99.1). Catalysed by choline dehydrogenase: betA (BSPT1_I1166).
2) Betaine aldehyde <=> Betaine. Betaine aldehyde + NAD+ + H2O <=> Betaine + NADH + 2 H+ (R02565, EC 1.2.1.8). Catalysed by betaine-aldehyde dehydrogenase: betB (BSPT1_I1167). Alternatively: Betaine aldehyde + NADP+ + H2O <=> Betaine + NADPH + 2 H+ (R02566, EC 1.2.1.8). Catalysed by betaine-aldehyde dehydrogenase: betB.

Phosphatidylcholine (PC) biosynthesis, PE => PC (module M00091, complete in this genome)
1) Phosphatidylethanolamine <=> Phosphatidyl-N-methylethanolamine. S-Adenosyl-L-methionine + Phosphatidylethanolamine <=> S-Adenosyl-L-homocysteine + Phosphatidyl-N-methylethanolamine (R02056, EC 2.1.1.17). Catalysed by phosphatidylethanolamine/phosphatidyl-N-methylethanolamine N-methyltransferase: BSPT1_I1942.
2) Phosphatidyl-N-methylethanolamine <=> Phosphatidyl-N-dimethylethanolamine. S-Adenosyl-L-methionine + Phosphatidyl-N-methylethanolamine <=> S-Adenosyl-L-homocysteine + Phosphatidyl-N-dimethylethanolamine (R03424, EC 2.1.1.71). Catalysed by phosphatidylethanolamine/phosphatidyl-N-methylethanolamine N-methyltransferase: BSPT1_I1942.
3) Phosphatidyl-N-dimethylethanolamine <=> Phosphatidylcholine. S-Adenosyl-L-methionine + Phosphatidyl-N-dimethylethanolamine <=> S-Adenosyl-L-homocysteine + Phosphatidylcholine (R01320, EC 2.1.1.71). Catalysed by phosphatidylethanolamine/phosphatidyl-N-methylethanolamine N-methyltransferase: BSPT1_I1942.

Phosphatidylethanolamine (PE) biosynthesis, PA => PS => PE (module M00093, complete in this genome)
1) Phosphatidate <=> CDP-diacylglycerol. CTP + Phosphatidate <=> Diphosphate + CDP-diacylglycerol (R01799, EC 2.7.7.41). Catalysed by phosphatidate cytidylyltransferase: cdsA (BSPT1_I0553).
2) CDP-diacylglycerol <=> Phosphatidylserine. CDP-diacylglycerol + L-Serine <=> CMP + Phosphatidylserine (R01800, EC 2.7.8.8). Catalysed by CDP-diacylglycerol---serine O-phosphatidyltransferase: pssA (BSPT1_I1270).
3) Phosphatidylserine <=> Phosphatidylethanolamine. Phosphatidylserine <=> Phosphatidylethanolamine + CO2 (R02055, EC 4.1.1.65). Catalysed by phosphatidylserine decarboxylase: BSPT1_I1271.

Arginine biosynthesis, ornithine => arginine (module M00844, complete in this genome)
1) Carbamoyl phosphate + L-Ornithine <=> L-Citrulline. Carbamoyl phosphate + L-Ornithine <=> Orthophosphate + L-Citrulline (R01398, EC 2.1.3.3). Catalysed by ornithine carbamoyltransferase: argF (BSPT1_I0324).
2) L-Citrulline + L-Aspartate <=> N-(L-Arginino)succinate. ATP + L-Citrulline + L-Aspartate <=> AMP + Diphosphate + N-(L-Arginino)succinate (R01954, EC 6.3.4.5). Catalysed by argininosuccinate synthase: BSPT1_I0070.
3) N-(L-Arginino)succinate <=> L-Arginine + Fumarate. N-(L-Arginino)succinate <=> Fumarate + L-Arginine (R01086, EC 4.3.2.1). Catalysed by argininosuccinate lyase: argH (BSPT1_I1798).

UDP-Xyl/L-Ara biosynthesis, UDP-Glc => UDP-Xyl => UDP-L-Ala (module M00997, complete in this genome)
1) UDP-glucose <=> UDP-glucuronate. UDP-glucose + H2O + 2 NAD+ <=> UDP-glucuronate + 2 NADH + 2 H+ (R00286, EC 1.1.1.22). Catalysed by UDPglucose 6-dehydrogenase: BSPT1_II0495.
2) UDP-glucuronate <=> UDP-D-xylose. UDP-glucuronate <=> UDP-D-xylose + CO2 (R01384, EC 4.1.1.35). Catalysed by UDP-glucuronate decarboxylase: BSPT1_II0491.
3) UDP-D-xylose <=> UDP-L-arabinose. UDP-L-arabinose <=> UDP-D-xylose (R01473, EC 5.1.3.5). Catalysed by UDP-arabinose 4-epimerase: galE-2 (BSPT1_II0492).

Cysteine biosynthesis, serine => cysteine (module M00021, complete in this genome)
1) L-Serine <=> O-Acetyl-L-serine. L-Serine + Acetyl-CoA <=> O-Acetyl-L-serine + CoA (R00586, EC 2.3.1.30). Catalysed by serine O-acetyltransferase: BSPT1_I0443.
2) O-Acetyl-L-serine + Hydrogen sulfide <=> L-Cysteine. O-Acetyl-L-serine + Hydrogen sulfide <=> L-Cysteine + Acetate (R00897, EC 2.5.1.47). Catalysed by cysteine synthase: BSPT1_I0659, BSPT1_I1784.

Polyamine biosynthesis, arginine => ornithine => putrescine (module M00134, complete in this genome)
1) L-Arginine <=> L-Ornithine. L-Arginine + H2O <=> L-Ornithine + Urea (R00551, EC 3.5.3.1). Catalysed by arginase: rocF (BSPT1_II0842).
2) L-Ornithine <=> Putrescine. L-Ornithine <=> Putrescine + CO2 (R00670, EC 4.1.1.17). Catalysed by ornithine decarboxylase: BSPT1_II0065.

Glutathione biosynthesis, glutamate => glutathione (module M00118, complete in this genome)
1) L-Glutamate <=> gamma-L-Glutamyl-L-cysteine. ATP + L-Glutamate + L-Cysteine <=> ADP + Orthophosphate + gamma-L-Glutamyl-L-cysteine (R00894, EC 6.3.2.2). Catalysed by glutamate---cysteine ligase: BSPT1_II0699.
2) gamma-L-Glutamyl-L-cysteine <=> Glutathione. ATP + gamma-L-Glutamyl-L-cysteine + Glycine <=> ADP + Orthophosphate + Glutathione (R00497, EC 6.3.2.3). Catalysed by glutathione synthase: gshB (BSPT1_I1946).

Phosphate acetyltransferase-acetate kinase pathway, acetyl-CoA => acetate (module M00579, complete in this genome)
1) Acetyl-CoA <=> Acetyl phosphate. Acetyl-CoA + Orthophosphate <=> CoA + Acetyl phosphate (R00230, EC 2.3.1.8). Catalysed by phosphate acetyltransferase: BSPT1_I0144.
2) Acetyl phosphate <=> Acetate. ATP + Acetate <=> ADP + Acetyl phosphate (R00315, EC 2.7.2.1). Catalysed by acetate kinase: BSPT1_II0339.

CAM (Crassulacean acid metabolism), light (module M00169, complete in this genome)
1) (S)-Malate <=> Pyruvate + CO2. (S)-Malate + NADP+ <=> Pyruvate + CO2 + NADPH + H+ (R00216, EC 1.1.1.40). Catalysed by malate dehydrogenase (oxaloacetate-decarboxylating)(NADP+): BSPT1_I0145, BSPT1_I0698.
2) Pyruvate <=> Phosphoenolpyruvate. ATP + Pyruvate + Orthophosphate <=> AMP + Phosphoenolpyruvate + Diphosphate (R00206, EC 2.7.9.1). Catalysed by pyruvate, orthophosphate dikinase: ppdK (BSPT1_I1218).

Proline degradation, proline => glutamate (module M00970, complete in this genome)
1) L-Proline <=> (S)-1-Pyrroline-5-carboxylate. L-Proline + Quinone <=> (S)-1-Pyrroline-5-carboxylate + Hydroquinone (R01253, EC 1.5.5.2). Catalysed by RHH-type transcriptional regulator, proline utilization regulon repressor / proline dehydrogenase / delta 1-pyrroline-5-carboxylate dehydrogenase: BSPT1_II0662.
2) (S)-1-Pyrroline-5-carboxylate <=> L-Glutamate 5-semialdehyde. L-Glutamate 5-semialdehyde <=> (S)-1-Pyrroline-5-carboxylate + H2O (R03314). Non-enzymatic.
3) L-Glutamate 5-semialdehyde <=> L-Glutamate. L-Glutamate 5-semialdehyde + NADP+ + H2O <=> L-Glutamate + NADPH + H+ (R13148, EC 1.2.1.88). Catalysed by RHH-type transcriptional regulator, proline utilization regulon repressor / proline dehydrogenase / delta 1-pyrroline-5-carboxylate dehydrogenase: BSPT1_II0662.

beta-Oxidation (module M00087, partly present)
1) Palmitoyl-CoA <=> trans-Hexadec-2-enoyl-CoA. Palmitoyl-CoA + FAD <=> trans-Hexadec-2-enoyl-CoA + FADH2 (R01279, EC 1.3.8.7). Catalysed by acyl-CoA dehydrogenase: BSPT1_II0738.
2) trans-Hexadec-2-enoyl-CoA <=> (S)-3-Hydroxyhexadecanoyl-CoA. (S)-3-Hydroxyhexadecanoyl-CoA <=> trans-Hexadec-2-enoyl-CoA + H2O (R04738, EC 4.2.1.17). Catalysed by enoyl-CoA hydratase: BSPT1_I2000, BSPT1_II0183, BSPT1_II1040; 3-hydroxyacyl-CoA dehydrogenase / enoyl-CoA hydratase / 3-hydroxybutyryl-CoA epimerase: BSPT1_II0732.
3) (S)-3-Hydroxyhexadecanoyl-CoA <=> 3-Oxopalmitoyl-CoA. (S)-3-Hydroxyhexadecanoyl-CoA + NAD+ <=> 3-Oxopalmitoyl-CoA + NADH + H+ (R04737, EC 1.1.1.35). Catalysed by 3-hydroxyacyl-CoA dehydrogenase / enoyl-CoA hydratase / 3-hydroxybutyryl-CoA epimerase: BSPT1_II0732.
4) 3-Oxopalmitoyl-CoA <=> Tetradecanoyl-CoA + Acetyl-CoA. Reaction R03991. No gene is listed for this step.
5) Tetradecanoyl-CoA <=> trans-Tetradec-2-enoyl-CoA. Tetradecanoyl-CoA + FAD <=> trans-Tetradec-2-enoyl-CoA + FADH2 (R03990, EC 1.3.8.7). Catalysed by acyl-CoA dehydrogenase: BSPT1_II0738.
6) trans-Tetradec-2-enoyl-CoA <=> (S)-3-Hydroxytetradecanoyl-CoA. (S)-3-Hydroxytetradecanoyl-CoA <=> trans-Tetradec-2-enoyl-CoA + H2O (R04740, EC 4.2.1.17). Catalysed by enoyl-CoA hydratase: BSPT1_I2000, BSPT1_II0183, BSPT1_II1040; 3-hydroxyacyl-CoA dehydrogenase / enoyl-CoA hydratase / 3-hydroxybutyryl-CoA epimerase: BSPT1_II0732.
7) (S)-3-Hydroxytetradecanoyl-CoA <=> 3-Oxotetradecanoyl-CoA. (S)-3-Hydroxytetradecanoyl-CoA + NAD+ <=> 3-Oxotetradecanoyl-CoA + NADH (R04739, EC 1.1.1.35). Catalysed by 3-hydroxyacyl-CoA dehydrogenase / enoyl-CoA hydratase / 3-hydroxybutyryl-CoA epimerase: BSPT1_II0732.
8) 3-Oxotetradecanoyl-CoA <=> Lauroyl-CoA + Acetyl-CoA. Reaction R03858. No gene is listed for this step.
9) Lauroyl-CoA <=> 2-trans-Dodecenoyl-CoA. Lauroyl-CoA + FAD <=> 2-trans-Dodecenoyl-CoA + FADH2 (R03857, EC 1.3.8.7). Catalysed by acyl-CoA dehydrogenase: BSPT1_II0738.
10) 2-trans-Dodecenoyl-CoA <=> (S)-3-Hydroxydodecanoyl-CoA. (S)-3-Hydroxydodecanoyl-CoA <=> 2-trans-Dodecenoyl-CoA + H2O (R04170, EC 4.2.1.17). Catalysed by enoyl-CoA hydratase: BSPT1_I2000, BSPT1_II0183, BSPT1_II1040; 3-hydroxyacyl-CoA dehydrogenase / enoyl-CoA hydratase / 3-hydroxybutyryl-CoA epimerase: BSPT1_II0732.
11) (S)-3-Hydroxydodecanoyl-CoA <=> 3-Oxododecanoyl-CoA. (S)-3-Hydroxydodecanoyl-CoA + NAD+ <=> 3-Oxododecanoyl-CoA + NADH + H+ (R04741, EC 1.1.1.35). Catalysed by 3-hydroxyacyl-CoA dehydrogenase / enoyl-CoA hydratase / 3-hydroxybutyryl-CoA epimerase: BSPT1_II0732.
12) 3-Oxododecanoyl-CoA <=> Decanoyl-CoA + Acetyl-CoA. Reaction R04742. No gene is listed for this step.
13) Decanoyl-CoA <=> trans-Dec-2-enoyl-CoA. Decanoyl-CoA + FAD <=> trans-Dec-2-enoyl-CoA + FADH2 (R04754, EC 1.3.8.7). Catalysed by acyl-CoA dehydrogenase: BSPT1_II0738.
14) trans-Dec-2-enoyl-CoA <=> (S)-Hydroxydecanoyl-CoA. (S)-Hydroxydecanoyl-CoA <=> trans-Dec-2-enoyl-CoA + H2O (R04744, EC 4.2.1.17). Catalysed by enoyl-CoA hydratase: BSPT1_I2000, BSPT1_II0183, BSPT1_II1040; 3-hydroxyacyl-CoA dehydrogenase / enoyl-CoA hydratase / 3-hydroxybutyryl-CoA epimerase: BSPT1_II0732.
15) (S)-Hydroxydecanoyl-CoA <=> 3-Oxodecanoyl-CoA. Reaction R04743. No gene is listed for this step.
16) 3-Oxodecanoyl-CoA <=> Octanoyl-CoA + Acetyl-CoA. Reaction R03778. No gene is listed for this step.
17) Octanoyl-CoA <=> trans-Oct-2-enoyl-CoA. Octanoyl-CoA + FAD <=> trans-Oct-2-enoyl-CoA + FADH2 (R03777, EC 1.3.8.7). Catalysed by acyl-CoA dehydrogenase: BSPT1_II0738.
18) trans-Oct-2-enoyl-CoA <=> (S)-3-Hydroxyoctanoyl-CoA. (S)-3-Hydroxyoctanoyl-CoA <=> trans-Oct-2-enoyl-CoA + H2O (R04746, EC 4.2.1.17). Catalysed by enoyl-CoA hydratase: BSPT1_I2000, BSPT1_II0183, BSPT1_II1040; 3-hydroxyacyl-CoA dehydrogenase / enoyl-CoA hydratase / 3-hydroxybutyryl-CoA epimerase: BSPT1_II0732.
19) (S)-3-Hydroxyoctanoyl-CoA <=> 3-Oxooctanoyl-CoA. (S)-3-Hydroxyoctanoyl-CoA + NAD+ <=> 3-Oxooctanoyl-CoA + NADH + H+ (R04745, EC 1.1.1.35). Catalysed by 3-hydroxyacyl-CoA dehydrogenase / enoyl-CoA hydratase / 3-hydroxybutyryl-CoA epimerase: BSPT1_II0732.
20) 3-Oxooctanoyl-CoA <=> Hexanoyl-CoA + Acetyl-CoA. Reaction R04747. No gene is listed for this step.
21) Hexanoyl-CoA <=> trans-Hex-2-enoyl-CoA. Hexanoyl-CoA + FAD <=> trans-Hex-2-enoyl-CoA + FADH2 (R04751, EC 1.3.8.1, 1.3.8.7). Catalysed by butyryl-CoA dehydrogenase: BSPT1_II0404; acyl-CoA dehydrogenase: BSPT1_II0738.
22) trans-Hex-2-enoyl-CoA <=> (S)-Hydroxyhexanoyl-CoA. (S)-Hydroxyhexanoyl-CoA <=> trans-Hex-2-enoyl-CoA + H2O (R04749, EC 4.2.1.17). Catalysed by enoyl-CoA hydratase: BSPT1_I2000, BSPT1_II0183, BSPT1_II1040; 3-hydroxyacyl-CoA dehydrogenase / enoyl-CoA hydratase / 3-hydroxybutyryl-CoA epimerase: BSPT1_II0732.
23) (S)-Hydroxyhexanoyl-CoA <=> 3-Oxohexanoyl-CoA. (S)-Hydroxyhexanoyl-CoA + NAD+ <=> 3-Oxohexanoyl-CoA + NADH + H+ (R04748, EC 1.1.1.35). Catalysed by 3-hydroxyacyl-CoA dehydrogenase / enoyl-CoA hydratase / 3-hydroxybutyryl-CoA epimerase: BSPT1_II0732.
24) 3-Oxohexanoyl-CoA <=> Butanoyl-CoA + Acetyl-CoA. Acetyl-CoA + Butanoyl-CoA <=> CoA + 3-Oxohexanoyl-CoA (R01177, EC 2.3.1.9). Catalysed by acetyl-CoA C-acetyltransferase: BSPT1_II0405, BSPT1_II0733, phbA-1 (BSPT1_II1205).
25) Butanoyl-CoA <=> Crotonoyl-CoA. Butanoyl-CoA + FAD <=> FADH2 + Crotonoyl-CoA (R01175, EC 1.3.8.1, 1.3.8.7). Catalysed by butyryl-CoA dehydrogenase: BSPT1_II0404; acyl-CoA dehydrogenase: BSPT1_II0738.
26) Crotonoyl-CoA <=> (S)-3-Hydroxybutanoyl-CoA. (S)-3-Hydroxybutanoyl-CoA <=> Crotonoyl-CoA + H2O (R03026, EC 4.2.1.150, 4.2.1.17). Catalysed by enoyl-CoA hydratase: BSPT1_I2000, BSPT1_II0183, BSPT1_II1040; short-chain-enoyl-CoA hydratase: BSPT1_I1862; 3-hydroxyacyl-CoA dehydrogenase / enoyl-CoA hydratase / 3-hydroxybutyryl-CoA epimerase: BSPT1_II0732.
27) (S)-3-Hydroxybutanoyl-CoA <=> Acetoacetyl-CoA. (S)-3-Hydroxybutanoyl-CoA + NAD+ <=> Acetoacetyl-CoA + NADH + H+ (R01975, EC 1.1.1.35). Catalysed by 3-hydroxyacyl-CoA dehydrogenase / enoyl-CoA hydratase / 3-hydroxybutyryl-CoA epimerase: BSPT1_II0732.
28) Acetoacetyl-CoA <=> Acetyl-CoA. 2 Acetyl-CoA <=> CoA + Acetoacetyl-CoA (R00238, EC 2.3.1.9). Catalysed by acetyl-CoA C-acetyltransferase: BSPT1_II0405, BSPT1_II0733, phbA-1.

Reductive pentose phosphate cycle (Calvin cycle) (module M00165, partly present)
1) CO2 + D-Ribulose 1,5-bisphosphate <=> 3-Phospho-D-glycerate. Reaction R00024. No gene is listed for this step.
2) 3-Phospho-D-glycerate <=> 3-Phospho-D-glyceroyl phosphate. Reaction R01512 (BSPT1_II1164), as in step 4 of module M00003.
3) 3-Phospho-D-glyceroyl phosphate <=> D-Glyceraldehyde 3-phosphate. Reaction R01061 (gap), as in step 5 of module M00003.
4) D-Glyceraldehyde 3-phosphate <=> Glycerone phosphate. Reaction R01015 (tpiA), as in step 6 of module M00003.
5) D-Glyceraldehyde 3-phosphate + Glycerone phosphate <=> D-Fructose 1,6-bisphosphate. Reaction R01068 (fba), as in step 7 of module M00003.
6) D-Fructose 1,6-bisphosphate <=> D-Fructose 6-phosphate. Reaction R00762 (BSPT1_II0814, glpX), as in step 8 of module M00003.
7) D-Fructose 6-phosphate + D-Glyceraldehyde 3-phosphate <=> D-Erythrose 4-phosphate + D-Xylulose 5-phosphate. Reaction R01067 (tkt), as in step 8 of module M00004.
8) D-Erythrose 4-phosphate + Glycerone phosphate <=> Sedoheptulose 1,7-bisphosphate. Sedoheptulose 1,7-bisphosphate <=> Glycerone phosphate + D-Erythrose 4-phosphate (R01829, EC 4.1.2.13). Catalysed by fructose-bisphosphate aldolase, class II: fba.
9) From the product of step 7: D-Erythrose 4-phosphate + D-Fructose 6-phosphate <=> Sedoheptulose 7-phosphate + D-Glyceraldehyde 3-phosphate. Reaction R08575 (talC), as in step 7 of module M00004.
10) From the product of step 8: Sedoheptulose 1,7-bisphosphate <=> Sedoheptulose 7-phosphate. Sedoheptulose 1,7-bisphosphate + H2O <=> Sedoheptulose 7-phosphate + Orthophosphate (R01845, EC 3.1.3.11, 3.1.3.37). Catalysed by fructose-1,6-bisphosphatase II / sedoheptulose-1,7-bisphosphatase: glpX.
11) Sedoheptulose 7-phosphate + D-Glyceraldehyde 3-phosphate <=> D-Ribose 5-phosphate + D-Xylulose 5-phosphate. Reaction R01641 (tkt), as in step 6 of module M00004.
12) D-Ribose 5-phosphate <=> D-Ribulose 5-phosphate. Reaction R01056 (rpiA), as in step 5 of module M00004.
13) From the product of step 11: D-Xylulose 5-phosphate <=> D-Ribulose 5-phosphate. Reaction R01529 (BSPT1_I0870), as in step 4 of module M00004.
14) D-Ribulose 5-phosphate <=> D-Ribulose 1,5-bisphosphate. Reaction R01523. No gene is listed for this step.
